Cardiolipin Biosynthesis CL(18:1(9Z)/18:0/22:5(7Z,10Z,13Z,16Z,19Z)/20:5(5Z,8Z,11Z,14Z,17Z)) (SMP0652694)

Organism: Rattus norvegicus
Category: Metabolite Pathway / Metabolic

Summary
Cardiolipin (CL) is an important component of the inner mitochondrial membrane where it constitutes about 20% of the total lipid composition. It is essential for the optimal function of numerous enzymes that are involved in mitochondrial energy metabolism (Wikipedia). Cardiolipin biosynthesis occurs mainly in the mitochondria, but there also exists an alternative synthesis route for CDP-diacylglycerol that takes place in the endoplasmic reticulum. This second route may supplement this pathway. All membrane-localized enzymes are coloured dark green in the image. First, dihydroxyacetone phosphate (or glycerone phosphate) from glycolysis is used by the cytosolic enzyme glycerol-3-phosphate dehydrogenase [NAD(+)] to synthesize sn-glycerol 3-phosphate. Second, the mitochondrial outer membrane enzyme glycerol-3-phosphate acyltransferase esterifies an acyl-group to the sn-1 position of sn-glycerol 3-phosphate to form 1-acyl-sn-glycerol 3-phosphate (lysophosphatidic acid or LPA). Third, the enzyme 1-acyl-sn-glycerol-3-phosphate acyltransferase converts LPA into phosphatidic acid (PA or 1,2-diacyl-sn-glycerol 3-phosphate) by esterifying an acyl-group to the sn-2 position of the glycerol backbone. PA is then transferred to the inner mitochondrial membrane to continue cardiolipin synthesis. Fourth, magnesium-dependent phosphatidate cytidylyltransferase catalyzes the conversion of PA into CDP-diacylglycerol. Fifth, CDP-diacylglycerol--glycerol-3-phosphate 3-phosphatidyltransferase synthesizes phosphatidylglycerophosphate (PGP). Sixth, phosphatidylglycerophosphatase and protein-tyrosine phosphatase dephosphorylates PGP to form phosphatidylglycerol (PG). Last, cardiolipin synthase catalyzes the synthesis of cardiolipin by transferring a phosphatidyl group from a second CDP-diacylglycerol to PG. It requires a divalent metal cation cofactor.

References
PMID 15057822, PMID 22673903, PMID 15489334, PMID 15632090